# Biotin metabolism - Flagellimonas sp. MMG031
KEGG pathway fld00780
Organism: Flagellimonas sp. MMG031 (Prokaryotes > Bacteria > Bacteroidota > Flagellimonas)
Derived from the reference map by orthology, which does not show that the pathway is active here.
Only part of this genome's gene assignments is listed here.
Class: Metabolism > Metabolism of cofactors and vitamins

[Reactions]
  Malonyl-[acp] methyl ester => 3-Ketoglutaryl-[acp] methyl ester. Malonyl-[acp] methyl ester + Malonyl-[acyl-carrier protein] <=> 3-Ketoglutaryl-[acp] methyl ester + CO2 + Acyl-carrier protein (R10115, EC 2.3.1.179, 2.3.1.41). Catalysed by 3-oxoacyl-[acyl-carrier-protein] synthase I: ABNE31_17060; 3-oxoacyl-[acyl-carrier-protein] synthase II: fabF (ABNE31_02170).
  3-Hydroxyglutaryl-[acp] methyl ester => Enoylglutaryl-[acp] methyl ester. 3-Hydroxyglutaryl-[acp] methyl ester <=> Enoylglutaryl-[acp] methyl ester + H2O (R10117, EC 4.2.1.59). Catalysed by 3-hydroxyacyl-[acyl-carrier-protein] dehydratase: ABNE31_17070.
  Glutaryl-[acp] methyl ester => 3-Ketopimeloyl-[acp] methyl ester. Glutaryl-[acp] methyl ester + Malonyl-[acyl-carrier protein] <=> 3-Ketopimeloyl-[acp] methyl ester + CO2 + Acyl-carrier protein (R10119, EC 2.3.1.179, 2.3.1.41). Catalysed by 3-oxoacyl-[acyl-carrier-protein] synthase I: ABNE31_17060; 3-oxoacyl-[acyl-carrier-protein] synthase II: fabF.
  3-Hydroxypimeloyl-[acp] methyl ester => Enoylpimeloyl-[acp] methyl ester. 3-Hydroxypimeloyl-[acp] methyl ester <=> Enoylpimeloyl-[acp] methyl ester + H2O (R10121, EC 4.2.1.59). Catalysed by 3-hydroxyacyl-[acyl-carrier-protein] dehydratase: ABNE31_17070.
